model_modified (SysBioChalmers/EnzymeConstrained_humanModels): genome-scale metabolic model of Homo sapiens
File model_modified.mat in the GitHub repository SysBioChalmers/EnzymeConstrained_humanModels.
Automatically generated model for MALME-3M

The model has 7244 reactions, 5721 metabolites and 2295 genes. Metabolites by compartment: cytosol 1988, mitochondria 773, boundary 668, extracellular 618, endoplasmic reticulum 606, peroxisome 393, lysosome 340, Golgi apparatus 233, nucleus 101, inner mitochondria 1.

Subsystems (reactions, genes):
- Transport reactions: 1785, 360
- Exchange/demand reactions: 798, 13
- Fatty acid oxidation: 382, 59
- Leukotriene metabolism: 136, 129
- Bile acid biosynthesis: 136, 65
- Carnitine shuttle (endoplasmic reticular): 131, 7
- Formation and hydrolysis of cholesterol esters: 126, 3
- Drug metabolism: 121, 23
- Nucleotide metabolism: 109, 144
- Carnitine shuttle (mitochondrial): 109, 5
- Sphingolipid metabolism: 103, 103
- N-glycan metabolism: 100, 63
- Glycerophospholipid metabolism: 99, 79
- Purine metabolism: 86, 96
- Inositol phosphate metabolism: 86, 88
- Keratan sulfate degradation: 76, 13
- Glycerolipid metabolism: 75, 41
- Phenylalanine, tyrosine and tryptophan biosynthesis: 71, 57
- Arachidonic acid metabolism: 71, 56
- Metabolism of xenobiotics by cytochrome P450: 65, 38
- Pyrimidine metabolism: 64, 60
- Folate metabolism: 62, 21
- Arginine and proline metabolism: 61, 41
- Acyl-CoA hydrolysis: 61, 5
- Fatty acid activation (cytosolic): 59, 5
- Beta oxidation of even-chain fatty acids (mitochondrial): 59, 12
- Keratan sulfate biosynthesis: 59, 18
- Fatty acid biosynthesis: 57, 18
- Omega-3 fatty acid metabolism: 57, 37
- Fatty acid activation (endoplasmic reticular): 55, 5
- Carnitine shuttle (cytosolic): 55, 3
- Retinol metabolism: 52, 35
- Cholesterol metabolism: 51, 27
- Estrogen metabolism: 51, 30
- Chondroitin / heparan sulfate biosynthesis: 43, 29
- Tricarboxylic acid cycle and glyoxylate/dicarboxylate metabolism: 42, 46
- Miscellaneous: 42, 41
- Glycine, serine and threonine metabolism: 40, 32
- Steroid metabolism: 40, 35
- Chondroitin sulfate degradation: 40, 14
- Valine, leucine, and isoleucine metabolism: 38, 39
- Beta oxidation of odd-chain fatty acids (mitochondrial): 38, 11
- Glycolysis / Gluconeogenesis: 37, 56
- Beta oxidation of even-chain fatty acids (peroxisomal): 37, 8
- Starch and sucrose metabolism: 36, 17
- Omega-6 fatty acid metabolism: 36, 32
- Beta oxidation of unsaturated fatty acids (n-9) (peroxisomal): 35, 9
- Alanine, aspartate and glutamate metabolism: 34, 29
- Glycosphingolipid biosynthesis-ganglio series: 33, 17
- Fatty acid biosynthesis (unsaturated): 32, 11
- Cysteine and methionine metabolism: 30, 36
- Fatty acid biosynthesis (even-chain): 30, 6
- Vitamin E metabolism: 30, 28
- Tyrosine metabolism: 29, 19
- Fatty acid biosynthesis (odd-chain): 29, 1
- Heparan sulfate degradation: 29, 11
- Nicotinate and nicotinamide metabolism: 29, 35
- Glycosylphosphatidylinositol (GPI)-anchor biosynthesis: 28, 24
- Pyruvate metabolism: 27, 33
- Pentose phosphate pathway: 27, 23
- Lysine metabolism: 27, 52
- Cholesterol biosynthesis 1 (Bloch pathway): 27, 19
- Amino sugar and nucleotide sugar metabolism: 26, 27
- Biopterin metabolism: 25, 7
- Pool reactions: 24, 14
- Beta oxidation of poly-unsaturated fatty acids (mitochondrial): 22, 11
- Acylglycerides metabolism: 21, 28
- Beta oxidation of unsaturated fatty acids (n-9) (mitochondrial): 21, 13
- Aminoacyl-tRNA biosynthesis: 20, 27
- Fatty acid elongation (even-chain): 20, 11
- Androgen metabolism: 20, 13
- Beta oxidation of di-unsaturated fatty acids (n-6) (mitochondrial): 19, 15
- Glycosphingolipid metabolism: 19, 58
- Vitamin D metabolism: 19, 5
- Beta oxidation of di-unsaturated fatty acids (n-6) (peroxisomal): 18, 11
- Glutathione metabolism: 17, 23
- Beta oxidation of phytanic acid (peroxisomal): 17, 18
- Beta oxidation of unsaturated fatty acids (n-7) (mitochondrial): 17, 13
- Prostaglandin biosynthesis: 17, 26
- Porphyrin metabolism: 17, 16
- Galactose metabolism: 16, 21
- Propanoate metabolism: 16, 36
- Eicosanoid metabolism: 16, 17
- Cholesterol biosynthesis 3 (Kandustch-Russell pathway): 16, 9
- Pantothenate and CoA biosynthesis: 16, 12
- Artificial: 16, 0
- Fructose and mannose metabolism: 15, 22
- Linoleate metabolism: 15, 11
- Terpenoid backbone biosynthesis: 15, 13
- Isolated: 15, 388
- Metabolism of other amino acids: 14, 20
- Biotin metabolism: 14, 4
- Beta oxidation of branched-chain fatty acids (mitochondrial): 13, 9
- Pentose and glucuronate interconversions: 12, 11
- Histidine metabolism: 12, 35
- O-glycan metabolism: 12, 20
- Fatty acid elongation (odd-chain): 12, 11
- Fatty acid desaturation (even-chain): 12, 5
- Glycosphingolipid biosynthesis-lacto and neolacto series: 12, 13
- Blood group biosynthesis: 11, 9
- Phosphatidylinositol phosphate metabolism: 11, 12
- Vitamin B6 metabolism: 10, 7
- Oxidative phosphorylation: 9, 102
- Ether lipid metabolism: 9, 25
- Ubiquinone synthesis: 9, 3
- Beta-alanine metabolism: 8, 12
- Carnitine shuttle (peroxisomal): 8, 7
- Beta oxidation of unsaturated fatty acids (n-7) (peroxisomal): 8, 9
- Glycosphingolipid biosynthesis-globo series: 8, 12
- Bile acid recycling: 8, 6
- Butanoate metabolism: 7, 16
- Protein degradation: 7, 17
- ROS detoxification: 7, 5
- Tryptophan metabolism: 6, 14
- Lipoic acid metabolism: 6, 3
- Serotonin and melatonin biosynthesis: 6, 15
- Vitamin A metabolism: 6, 6
- Protein modification: 5, 134
- Sulfur metabolism: 5, 5
- Riboflavin metabolism: 5, 9
- Thiamine metabolism: 5, 3
- Protein assembly: 4, 1
- C5-branched dibasic acid metabolism: 4, 3
- Cholesterol biosynthesis 2: 4, 3
- Vitamin B12 metabolism: 4, 2
- Ascorbate and aldarate metabolism: 3, 7
- Fatty acid desaturation (odd-chain): 2, 2
- Glucocorticoid biosynthesis: 2, 1
- Artificial reactions: 2, 0
- Heme synthesis: 2, 2
- Heme degradation: 2, 2
- Triacylglycerol synthesis: 2, 3
- Urea cycle: 2, 1
- Nitrogen metabolism: 1, 6
- R group synthesis: 1, 0
- Phenylalanine metabolism: 1, 1
- Vitamin B2 metabolism: 1, 1
- CoA synthesis: 1, 1
- Beta oxidation of odd-chain fatty acids (peroxisomal): 1, 0